EMBL GEMs Halomonas xinjiangensis TRM 0175: Folate Metabolism
Organism: Halomonas xinjiangensis TRM 0175
10 reactions and 13 genes.
The model file names no subsystems; reactions are grouped by the subsystem or pathway that their identifiers have in BiGG, VMH, KEGG or MetaCyc, so a group may be only a fragment of its pathway.

1. Glycolaldehyde dehydrogenase, EC 1.2.1.21
   Glycolaldehyde + H2O + NAD+ -> Glycolate + 2 H+ + NADH  (cytosol)
   Genes: WP_043526977.1 or WP_043527699.1 or WP_043532181.1 or WP_052384165.1

2. 2-amino-4-hydroxy-6-hydroxymethyldihydropteridine diphosphokinase
   ATP + 2 Amino 4 hydroxy 6 hydroxymethyl 7 8 dihydropteridine -> AMP + H+ + 2 Amino 4 hydroxy 6 hydroxymethyl 7 8 dihydropteridine diphosphate  (cytosol)
   Genes: WP_043527931.1

3. Dihydropteroate synthase, EC 2.5.1.15
   4-Aminobenzoate + 2 Amino 4 hydroxy 6 hydroxymethyl 7 8 dihydropteridine diphosphate -> Dihydropteroate + Diphosphate  (cytosol)
   Genes: WP_043530884.1

4. Methylenetetrahydrofolate dehydrogenase (NADP), EC 1.5.1.5
   5,10-Methylenetetrahydrofolate + NADP+ <-> 5,10-Methenyltetrahydrofolate + NADPH  (cytosol)
   Genes: WP_043526213.1

5. Methenyltetrahydrofolate cyclohydrolase, EC 3.5.4.9
   H2O + 5,10-Methenyltetrahydrofolate <-> 10-Formyltetrahydrofolate + H+  (cytosol)
   Genes: WP_043526213.1

6. Formyltetrahydrofolate deformylase, EC 3.5.1.10
   10-Formyltetrahydrofolate + H2O -> Formate + H+ + 5,6,7,8-Tetrahydrofolate  (cytosol)
   Genes: WP_043526328.1 or WP_043531086.1

7. Tetrahydrofolate aminomethyltransferase, EC 2.1.2.10
   H2O + 5,10-Methenyltetrahydrofolate -> 5-Formyltetrahydrofolate + H+  (cytosol)
   Genes: WP_043527483.1

8. Aminomethyltransferase, EC 2.1.2.10
   5-Formyltetrahydrofolate + H+ -> H2O + 5,10-Methenyltetrahydrofolate  (cytosol)
   Genes: WP_081949036.1

9. Methylenetetrahydrofolate dehydrogenase  NAD, EC 1.5.1.15
   5,10-Methylenetetrahydrofolate + NAD+ -> 5,10-Methenyltetrahydrofolate + NADH  (cytosol)
   Genes: WP_043526486.1

10. 5 10 methylenetetrahydrofolatereductase  NADPH, EC 1.5.1.20
   2 H+ + 5,10-Methylenetetrahydrofolate + NADPH -> 5-Methyltetrahydrofolate + NADP+  (cytosol)
   Genes: WP_043532689.1